AGORA2 Escherichia coli UMNF18, a genome-scale metabolic model of Escherichia coli UMNF18: subsystems with one or two reactions

- 3-hydroxypropanoyl-CoA(4-) ⇌ H2O + acryloyl-CoA(4-) in the cytosol. 3-Hydroxypropionyl-CoA hydro-lyase, encoded by UMNF18_RS04735 or UMNF18_RS12605.
Subsystem: Carbon fixation pathways in prokaryotes

- CoA + 3-Oxoadipyl-CoA → Acetyl-CoA + Succinyl-CoA in the cytosol. 3-oxoadipyl-CoA thiolase (EC 2.3.1.174), no gene assigned.
Subsystem: Benzoate degradation

- 4-nitrophenyl phosphate(2-) + H2O → H+ + phosphate + 4-Hydroxynitrobenzene, p-Nitrophenol in the cytosol. 4-Nitrophenyl phosphate phosphohydrolase (EC 3.1.3.1, 3.1.3.2, 3.1.3.41), encoded by UMNF18_RS24310.
- Benzamide + H2O → benzoate + Ammonium in the cytosol. Acylamide aminohydrolase (EC 3.5.1.4), encoded by UMNF18_RS32285 or UMNF18_RS24875.
Subsystem: Aminobenzoate degradation

- 4-Aminobutanal + H2O + NAD+ → 4-Aminobutanoate + 2 H+ + NADH in the cytosol. Aminobutyraldehyde Dehydrogenase (EC 1.2.1.-, 1.2.1.19, 1.2.1.3), encoded by UMNF18_RS17505.
- L-aspartate + H+ → beta-alanine + CO2 in the cytosol. Aspartate 1-Decarboxylase (EC 4.1.1.11, 4.1.1.15), encoded by 1050617.5.129.peg.
Subsystem: Beta-alanine metabolism

- Benzamide [extracellular space] ⇌ Benzamide [periplasm]. Benzamide diffusion extracellular to periplasm, no gene assigned.
Subsystem: Transport, extracellular

- H2O + Isochorismate → 2,3-Dihydro-2,3-dihydroxybenzoate + Pyruvate in the cytosol. isochorismatase (EC 3.3.2.1), encoded by UMNF18_RS23250.
- 2,3-Dihydro-2,3-dihydroxybenzoate + NAD+ ⇌ 2,3-Dihydroxybenzoate + H+ + NADH in the cytosol. 2,3-dihydro-2,3-dihydroxybenzoate dehydrogenase (EC 1.3.1.28), encoded by UMNF18_RS23245.
Subsystem: Biosynthesis of siderophore group nonribosomal peptides

- dTTP + D-Glucose 1-phosphate + H+ → dTDP-glucose(2-) + Diphosphate in the cytosol. Glucose-1-Phosphate Thymidylyltransferase (EC 2.7.7.24), encoded by UMNF18_RS14440 or UMNF18_RS24405 or UMNF18_RS05005.
- dTDP-glucose(2-) → dTDP-4-dehydro-6-deoxy-alpha-D-glucose(2-) + H2O in the cytosol. DTDPglucose 4, 6-Dehydratase (EC 4.2.1.46), encoded by UMNF18_RS14430 or UMNF18_RS05010 or UMNF18_RS14480.
Subsystem: Nucleotide sugar metabolism

- H2O + Lactulose → D-Fructose + D-Galactose in the cytosol. B-galactosidase (Lactulose), encoded by 1050617.5.315_12.peg or 1050617.5.3901_12.peg.
Subsystem: Heparan sulfate degradation

- L-Glutamyl-tRNA(Glu) + H+ + NADPH → L-Glutamate 1-semialdehyde + NADP+ + tRNA (Glu) in the cytosol. glutamyl-tRNA reductase (EC 1.2.1.70), encoded by UMNF18_RS18930.
- ATP + L-glutamate + tRNA (Glu) → AMP + L-Glutamyl-tRNA(Glu) + Diphosphate in the cytosol. Glutamyl-tRNA synthetase (EC 6.1.1.17), encoded by UMNF18_RS12335.
Subsystem: tRNA Charging

- CO2 + H2O ⇌ H+ + Bicarbonate in the cytosol. Carboxylic Acid Dissociation (EC 4.2.1.1), encoded by UMNF18_RS24505 or UMNF18_RS25370.
Subsystem: Miscellaneous

- Isopentenyl diphosphate ⇌ Dimethylallyl diphosphate in the cytosol. Isopentenyl-Diphosphate D-Isomerase (EC 5.3.3.2), encoded by UMNF18_RS09605.
Subsystem: Squalene and cholesterol synthesis

- H2O + Diphosphate → H+ + 2 phosphate in the cytosol. Inorganic Diphosphatase (EC 3.6.1.1), encoded by UMNF18_RS02565.
Subsystem: Oxidative phosphorylation

- ATP + H2O + Selenide → AMP + phosphate + Selenophosphate in the cytosol. Selenophosphate Synthase (EC 2.7.9.3), encoded by UMNF18_RS16080.
Subsystem: Selenoamino acid metabolism

- Naphthyl-2-methyl-succinic acid + Succinyl-CoA ⇌ Naphthyl-2-methyl-succinyl-CoA + Succinate in the cytosol. Acetyl-CoA:acetoacetyl-CoA transferase, alpha subunit (EC 2.8.3.8) (EC 2.8.3.-), encoded by (UMNF18_RS16425 or UMNF18_RS13410) and (UMNF18_RS13415 or UMNF18_RS16425).
Subsystem: Naphthalene degradation